One subsystem of GCA_006742065.1 (dienerlab/2026_strain_course), a genome-scale metabolic model of an organism or community that the file does not name: 4 reactions and 1 gene.

reaction | equation | compartment | EC | gene rule | PMID
L-Leucine:2-oxoglutarate aminotransferase | 2-Oxoglutarate + L-Leucine <=> L-Glutamate + 4MOP | cytosol | 2.6.1.42 | AP019716_1_2564 | -
L-Valine:2-oxoglutarate aminotransferase | 2-Oxoglutarate + L-Valine <=> L-Glutamate + 3-Methyl-2-oxobutanoate | cytosol | 2.6.1.42 | AP019716_1_2564 | -
L-Isoleucine:2-oxoglutarate aminotransferase | 2-Oxoglutarate + L-Isoleucine <=> L-Glutamate + 3MOP | cytosol | 2.6.1.42 | AP019716_1_2564 | -
2-oxobutanoate:ferredoxin 2-oxidoreductase (CoA-propionylating) | CoA + 2-Oxobutyrate + 2 Oxidizedferredoxin => H+ + CO2 + Propionyl-CoA + 2 Reducedferredoxin | cytosol | 1.2.7.1 | - | -

Subsystem: L-leucine degradation V (oxidative Stickland reaction)